One subsystem of SRR9220190.asm1 (Gibbons-Lab/2021_microbiome_course_data), a genome-scale metabolic model of an organism or community that the file does not name: 4 reactions and 2 genes.
The model file names no subsystems; reactions are grouped by the subsystem or pathway that their identifiers have in BiGG, VMH, KEGG or MetaCyc, so a group may be only a fragment of its pathway.

1. Benzoate CoA ligase, EC 6.2.1.25
   ATP + Benzoate + CoA + 4 H+ → AMP + Benzoyl-CoA + Diphosphate  (cytosol)
   Rhea 10132, 10133; KEGG R01422; MetaNetX MNXR96223

2. Benzoylsuccinyl-CoA thiolase
   CoA + 4 H+ + O-Succinylbenzoyl-CoA ⇌ Benzoyl-CoA + Succinyl-CoA  (cytosol)
   MetaNetX MNXR96324

3. Benzylsuccinate synthase, EC 4.1.99.11
   Fumarate + Toluene ⇌ Benzylsuccinate  (cytosol)
   Genes: k141_144_36
   Rhea 10416, 10417; KEGG R05598; MetaNetX MNXR96369

4. 2-[hydroxy(phenyl)methyl]-succinyl-CoA dehydrogenase
   (Hydroxymethylphenyl)succinyl-CoA + NAD+ ⇌ H+ + NADH + O-Succinylbenzoyl-CoA  (cytosol)
   Genes: k141_71_18
   MetaNetX MNXR100668

Subsystem: Aromatic Compound degradation